L-asparagine biosynthesis III (tRNA-dependent) in an organism or community that the file does not name
Subsystem of filtered-Reactions.tbl (DriesClose/Validation-PaRMMoSaHN), a genome-scale metabolic model of an organism or community that the file does not name. It holds 5 reactions and 7 genes.

1. L-Glutamine amidohydrolase (rxn00189_c0), EC 3.5.1.38, 3.5.1.2
   H2O + L-Glutamine => L-Glutamate + NH3  (cytosol)
   Genes: KDHFCO_05095 and KDHFCO_06765

2. D-Glutamine amidohydrolase (rxn01153_c0), EC 3.5.1.38, 3.5.1.2
   H2O + D-Glutamine => NH3 + D-Glutamate  (cytosol)
   Genes: KDHFCO_05095 and KDHFCO_06765

3. L-Aspartate:tRNA(Asp) ligase (AMP-forming) (rxn06936_c0), EC 6.1.1.23
   ATP + L-Aspartate + tRNA(Asp) <=> PPi + H+ + AMP + L-Aspartyl-tRNA(Asp)  (cytosol)
   Genes: KDHFCO_10445 or KDHFCO_11520

4. L-Aspartate:tRNAAsn ligase (AMP-forming) (rxn06433_c0), EC 6.1.1.23
   ATP + L-Aspartate + tRNA(Asn) => PPi + H+ + AMP + Asp-tRNA(Asn)  (cytosol)
   Genes: KDHFCO_10445 or KDHFCO_11520

5. asparaginyl-tRNA synthase (glutamine-hydrolysing) (rxn90115_c0), EC 6.3.5.6
   2 H2O + ATP + L-Glutamine + Asp-tRNA(Asn) => Phosphate + 2 H+ + ADP + L-Glutamate + L-Asparagine + tRNA(Asn)  (cytosol)
   Genes: (KDHFCO_00935 or KDHFCO_00945) and KDHFCO_00940

Genes: KDHFCO_05095, KDHFCO_06765, KDHFCO_10445, KDHFCO_11520, KDHFCO_00935, KDHFCO_00945, KDHFCO_00940